AGORA2 Prevotella melaninogenica ATCC 25845: genome-scale metabolic model of Prevotella melaninogenica ATCC 25845 (version 2.01)
AGORA2 reconstructs the metabolism of human-associated microbes: drafts from KBase/ModelSEED refined with the DEMETER pipeline (Heinken et al. 2023, PMID 36658342).

The model has 1130 reactions, 1072 metabolites and 530 genes. Metabolites by compartment: cytoplasm 840, extracellular 116, periplasm 116.
Reactions are grouped by the subsystem they have in other AGORA2 strains.

Subsystems (reactions, genes):
- Transport, periplasmatic: 226, 0
- Exchange/demand reaction: 128, 101
- Fatty acid synthesis: 102, 9
- Glycerophospholipid metabolism: 89, 10
- Nucleotide interconversion: 58, 29
- Cell wall biosynthesis: 31, 17
- Folate metabolism: 30, 26
- Lipopolysaccharide biosynthesis: 30, 11
- Glycolysis/gluconeogenesis: 24, 25
- NAD metabolism: 19, 18
- Peptide metabolism: 18, 4
- Arginine and proline metabolism: 15, 10
- Methionine and cysteine metabolism: 14, 17
- Starch and sucrose metabolism: 14, 7
- Vitamin B2 metabolism: 14, 13
- Terpenoid backbone biosynthesis: 14, 10
- Citric acid cycle: 14, 18
- Aminosugar metabolism: 13, 17
- Glycine, serine, alanine, and threonine metabolism: 13, 19
- Respiration: 13, 4
- Pyrimidine catabolism: 13, 12
- Purine synthesis: 12, 11
- Ubiquinone and other terpenoid-quinone biosynthesis: 12, 11
- CoA synthesis: 11, 10
- Pyruvate metabolism: 11, 11
- Pyrimidine synthesis: 11, 14
- Fructose and mannose metabolism: 11, 13
- Thiamine metabolism: 10, 16
- Phenylalanine metabolism: 10, 11
- Purine catabolism: 9, 8
- Vitamin B6 metabolism: 9, 10
- Pentose phosphate pathway: 9, 11
- Pentose and glucuronate interconversions: 8, 9
- Propanoate metabolism: 8, 10
- Vitamin B12 metabolism: 8, 3
- Alanine and aspartate metabolism: 8, 9
- Valine, leucine, and isoleucine metabolism: 8, 2
- Drug metabolism: 7, 4
- Galactose metabolism: 6, 8
- Histidine metabolism: 6, 5
- Glutamate metabolism: 6, 8
- Lysine metabolism: 5, 4
- Nucleotide salvage pathway: 4, 3
- Tryptophan metabolism: 4, 4
- Cholesterol metabolism: 4, 3
- Plant polysaccharide degradation: 4, 2
- Fatty acid oxidation: 3, 4
- Glutathione metabolism: 3, 5
- Urea cycle: 3, 3
- Glyoxylate and dicarboxylate metabolism: 3, 5
- Ascorbate and aldarate metabolism: 2, 3
- Aminobenzoate degradation: 2, 2
- Beta-alanine metabolism: 2, 2
- Butanoate metabolism: 2, 2
- Nucleotide sugar metabolism: 2, 3
- Others: 2, 2
- Benzoate degradation: 1, 1
- Heme synthesis: 1, 1
- tRNA Charging: 1, 1
- Tetrahydrobiopterin metabolism: 1, 1
- Miscellaneous: 1, 1
- Squalene and cholesterol synthesis: 1, 2
- Inositol phosphate metabolism: 1, 1
- ROS detoxification: 1, 2
- Zeatin biosynthesis: 1, 1
- Sulfur metabolism: 1, 1
- Tyrosine metabolism: 1, 3
- Unassigned: 1, 2
- Reactions with no subsystem: 1, 0

Biomass reaction biomass276: 0.0030965 10-Formyltetrahydrofolate + 0.0030965 2-Demethylmenaquinone 8 + 0.0030965 5-Methyltetrahydrofolate + 0.0030965 acyl carrier protein + 0.025011 Peptidoglycan polymer (n subunits) + 0.0030965 Adenosylcobalamin + 0.42793 L-alanine + 0.0030965 S-Adenosyl-L-methionine + 0.2467 L-arginine + 0.20083 L-asparagine + 0.20083 L-aspartate + 40.1102 ATP + 0.0030965 calcium(2+) + 0.0030965 Chloride + 0.010648 cardiolipin (tetraoctadecanoyl, n-C18:0) + 0.010648 cardiolipin (14-methyl-hexadecanoyl, anteiso-C17) + 0.010648 cardiolipin (15-methyl-hexadecanoyl, iso-C17) + 0.0030965 Coenzyme A + 0.0030965 Co2+ + 0.025011 core oligosaccharide lipid A + 0.084104 CTP + 0.0030965 Cu2+ + 0.076146 L-cysteine + 0.018912 dATP + 0.013133 dCTP + 0.013133 dGTP + DNA replication + 0.02504 dTDP-L-rhamnose + 0.018912 dTTP + 0.0030965 Flavin adenine dinucleotide oxidized + 0.0030965 Fe2+ + 0.0030965 Fe3+ + 0.21909 L-glutamine + 0.21909 L-glutamate + 0.50987 Glycine + 0.0030965 Reduced glutathione + 0.13541 GTP + 35.5403 Water + 0.079264 L-histidine + 0.2418 L-isoleucine + 0.0030965 potassium + 0.02504 KDO(2)-lipid IV(A) with laurate + 0.37539 L-leucine + 0.28544 L-lysine + 0.1278 L-methionine + 0.0030965 magnesium + 0.0030965 Mn2+ + 0.0030965 Menaquinone 8 + 0.0030965 Nicotinamide adenine dinucleotide + 0.0030965 Nicotinamide adenine dinucleotide phosphate + 0.010648 phosphatidylethanolamine (dioctadecanoyl, n-C18:0) + 0.010648 Phosphatidylethanolamine (14-methyl-hexadecanoyl, anteiso-C17) + 0.010648 Phosphatidylethanolamine (15-methyl-hexadecanoyl, iso-C17) + 0.010648 Phosphatidylglycerol (dioctadecanoyl, n-C18:0) + 0.010648 Phosphatidylglycerol (14-methyl-hexadecanoyl, anteiso-C17) + 0.010648 Phosphatidylglycerol (15-methyl-hexadecanoyl, iso-C17) + 0.15452 L-phenylalanine + 0.0030965 Protoheme + 0.18435 L-proline + Protein biosynthesis + 0.0030965 Putrescine + 0.0030965 Pyridoxal 5-phosphate + 0.0030965 Ubiquinone-8 + 0.0030965 Riboflavin + RNA transcription + 0.17946 L-serine + 0.0030965 Siroheme + 0.0030965 sulfate + 0.0030965 Spermidine + 0.0030965 5,6,7,8-Tetrahydrofolate + 0.0030965 Thiamine diphosphate + 0.21107 L-threonine + 0.047202 L-tryptophan + 0.12068 L-tyrosine + 0.025011 Undecaprenyl diphosphate + 0.090832 UTP + 0.35223 L-valine + 0.0030965 Zinc => 0.025011 Peptidoglycan polymer (n-1 subunits) + 40 ADP + 0.0030965 apoprotein + Produced biomass + 0.0030965 Cobinamide + 0.0030965 5,6-Dimethylbenzimidazole + 40 proton + 39.9969 hydrogenphosphate + 0.48461 Diphosphate